filtered-Reactions.tbl (DriesClose/Validation-PaRMMoSaHN): thiazole component of thiamine diphosphate biosynthesis II
Organism: an organism or community that the file does not name
4 reactions and 4 genes.

1. 1-Deoxy-D-xylulose-5-phosphate pyruvate-lyase (carboxylating), EC 2.2.1.7, 4.1.3.37
   Pyruvate + H+ + Glyceraldehyde3-phosphate => CO2 + 1-deoxy-D-xylulose5-phosphate  (cytosol)
   Genes: OCPOBL_03605
   KEGG R05636; MetaNetX MNXR97831

2. thiazole synthase, EC 2.8.1.10
   1-deoxy-D-xylulose5-phosphate + C-terminal Gly-NH-CH(2)-C(O)SH residue + Iminoglycine => 2 H2O + (2R,5Z)-4-methyl-5-[2-(phosphonatooxy)ethylidene]-2,5-dihydro-1,3-thiazole-2-carboxylate + C-terminal Gly-Gly residue  (cytosol)
   Genes: OCPOBL_17890

3. RXN-9787, EC 2.8.1.7
   L-Cysteine + a [ThiI sulfur-carrier protein]-L-cysteine => L-Alanine + a ThiI persulfide  (cytosol)
   Genes: OCPOBL_03725 or OCPOBL_25385

4. RXN-9788, EC 2.8.1.7
   2 Reducedferredoxin + a ThiI persulfide + Adenylated-ThiS-Proteins => AMP + 2 Oxidizedferredoxin + a [ThiI sulfur-carrier protein]-L-cysteine + C-terminal Gly-NH-CH(2)-C(O)SH residue  (cytosol)
   Genes: OCPOBL_03725 or OCPOBL_25385

Genes: OCPOBL_03605, OCPOBL_03725, OCPOBL_25385, OCPOBL_17890